2676754.3 (emmamglass/bacterialvaginosis_interactions): Aminobenzoate degradation
Organism: Bifidobacteriaceae bacterium NR002
3 reactions and 3 genes.
The model file names no subsystems; reactions are grouped by the subsystem or pathway that their identifiers have in BiGG, VMH, KEGG or MetaCyc, so a group may be only a fragment of its pathway.
The model names genes by KEGG entries, such as lagg:B0E33_10030. These are probably homologs, not this organism's own genes.

1. nitrosobenzene:NADP+ oxidoreductase, EC 1.7.1.-
   Nitrobenzol + NADPH + H+ ⇌ Nitrosobenzene + H2O + NADP  (cytosol)
   Genes: ag:AAK26512

2. hydroxylaminobenzene:NADP+ oxidoreductase, EC 1.7.1.-
   NADPH + H+ + Nitrosobenzene ⇌ N-Hydroxyarylamine + NADP  (cytosol)
   Genes: ag:AAK26512

3. Acylamide aminohydrolase, EC 3.5.1.4
   Benzamide + H2O → Benzoate + NH3  (cytosol)
   Genes: lagg:B0E33_10030 or vei:Veis_0353